Transport in an organism or community that the file does not name (part 1 of 10)
Subsystem of irreversible_cochliobolus_maize_leaf_community (niazchebuet/mazie_CH), a genome-scale metabolic model of an organism or community that the file does not name. It holds 2258 reactions and 274 genes.
The model file names no subsystems; reactions are grouped by the subsystem or pathway that their identifiers have in BiGG, VMH, KEGG or MetaCyc, so a group may be only a fragment of its pathway.

- 2 Ferricytochrome c (mitochondrial) [mitochondrion] + 4 Proton (mitochondrial) (energy metabolism) [mitochondrion] + Ubiquinol (mitochondrial) [mitochondrion] → 2 Ferrocytochrome c (mitochondrial) [mitochondrion] + 4 Proton (energy metabolism) [cytosol] + 2 Proton [mitochondrion] + Ubiquinone (mitochondrial) [mitochondrion]. Ubiquinol-cytochrome c reductase (EC 1.10.2.2), encoded by 325078 or 231993.
- Cdp-diacylglycerol used for cardiolipin [mitochondrion] + Phosphatidylglycerol [mitochondrion] → Cardiolipin [mitochondrion] + CMP [cytosol]. Cardiolipin synthase/CDP-diacylglycerol-glycerol-3-phosphate 3-phosphatidyltransferase, no gene assigned.
- 0.25 Cdp-diacylglycerol used for cardiolipin [mitochondrion] + 0.25 Cdp-diacylglycerol used for phosphatidylcholine [cytosol] + 0.25 Cdp-diacylglycerol used for phosphatidylethanolamine [cytosol] + 0.25 Cdp-diacylglycerol used for phosphatidylserine [cytosol] → CDP-diacylglycerol [cytosol]. Artificial reaction for TGDMIPC, no gene assigned.
- Citrate (mitochondrial) [mitochondrion] + (S)-Malate [cytosol] → Citrate [cytosol] + (S)-Malate (mitochondrial) [mitochondrion]. r1169, no gene assigned.
- NADH [cytosol] + Ubiquinone (mitochondrial) [mitochondrion] → NAD+ [cytosol] + Ubiquinol (mitochondrial) [mitochondrion]. Alternative NADH-ubiquinone oxidoreductase (intermembrane space facing) (EC 1.6.5.3), encoded by 227169.
- 16:0/16:0-PC [d] → 2 160PC [compartment l]. PCdegradation, no gene assigned.
- 16:0/16:0-PE [d] → 2 160PE [compartment l]. PEdegradation, no gene assigned.
- 16:0/18:0-PC [d] → 180PC [compartment l] + 160PC [compartment l]. PCdegradation, no gene assigned.
- 16:0/18:0-PE [d] → 180PE [compartment l] + 160PE [compartment l]. PEdegradation, no gene assigned.
- 16:0/18:1-PC [d] → 181PC [compartment l] + 160PC [compartment l]. PCdegradation, no gene assigned.
- 16:0/18:1-PE [d] → 181PE [compartment l] + 160PE [compartment l]. PEdegradation, no gene assigned.
- 16:0/18:2-PC [d] → 182PC [compartment l] + 160PC [compartment l]. PCdegradation, no gene assigned.
- 16:0/18:2-PE [d] → 182PE [compartment l] + 160PE [compartment l]. PEdegradation, no gene assigned.
- 16:0/18:3-PC [d] → 183PC [compartment l] + 160PC [compartment l]. PCdegradation, no gene assigned.
- 16:0/18:3-PE [d] → 183PE [compartment l] + 160PE [compartment l]. PEdegradation, no gene assigned.
- 18:0/18:0-PC [d] → 2 180PC [compartment l]. PCdegradation, no gene assigned.
- 18:0/18:0-PE [d] → 2 180PE [compartment l]. PEdegradation, no gene assigned.
- 18:1/18:1-PC [d] → 2 181PC [compartment l]. PCdegradation, no gene assigned.
- 18:1/18:1-PE [d] → 2 181PE [compartment l]. PEdegradation, no gene assigned.
- 18:1/18:2-PC [d] → 181PC [compartment l] + 182PC [compartment l]. PCdegradation, no gene assigned.
- 18:2/18:2-PC [d] → 2 182PC [compartment l]. PCdegradation, no gene assigned.
- 18:2/18:2-PE [d] → 2 182PE [compartment l]. PEdegradation, no gene assigned.
- 18:2/18:3-PC [d] → 182PC [compartment l] + 183PC [compartment l]. PCdegradation, no gene assigned.
- 18:3/18:3-PC [d] → 2 183PC [compartment l]. PCdegradation, no gene assigned.
- 18:3/18:3-PE [d] → 2 183PE [compartment l]. PEdegradation, no gene assigned.
- H2O [compartment l] → H2O [cytosol]. BSC Exchange of WATER, no gene assigned.
- ATP [cytosol] → ATP [compartment l]. BSC Exchange of ATP, no gene assigned.
- ADP [compartment l] → ADP [cytosol]. BSC Exchange of ADP, no gene assigned.
- Orthophosphate [compartment l] → Orthophosphate [cytosol]. BSC Exchange of PHOSPHATE-GROUP, no gene assigned.
- Ammonia [cytosol] → Ammonia [compartment l]. BSC Exchange of AMMONIA, no gene assigned.
- GTP [cytosol] → GTP [compartment l]. BSC Exchange of GTP, no gene assigned.
- CTP [cytosol] → CTP [compartment l]. BSC Exchange of CTP, no gene assigned.
- Glycerol [cytosol] → Glycerol [compartment l]. BSC Exchange of GLYCEROL, no gene assigned.
- D-Ribose [cytosol] → D-Ribose [compartment l]. BSC Exchange of RIBOSE, no gene assigned.
- dATP [cytosol] → dATP [compartment l]. BSC Exchange of DATP, no gene assigned.
- D-Xylose [cytosol] → D-Xylose [compartment l]. BSC Exchange of XYLOSE, no gene assigned.
- Cellobiose [cytosol] → Cellobiose [compartment l]. BSC Exchange of Cellobiose, no gene assigned.
- Ethanol-Amine [cytosol] → Ethanol-Amine [compartment l]. BSC Exchange of ETHANOL-AMINE, no gene assigned.
- D-Glucuronate [cytosol] → D-Glucuronate [compartment l]. BSC Exchange of GLUCURONATE, no gene assigned.
- Oxalate [cytosol] → Oxalate [compartment l]. BSC Exchange of Oxalate, no gene assigned.
- D-Arabinose [cytosol] → D-Arabinose [compartment l]. BSC Exchange of D-Arabinose, no gene assigned.
- K+ [cytosol] → K+ [compartment l]. BSC Exchange of K+, no gene assigned.
- D-Gluconic Acid [cytosol] → D-Gluconic Acid [compartment l]. BSC Exchange of GLUCONATE, no gene assigned.
- L-Arabinose [cytosol] → L-Arabinose [compartment l]. BSC Exchange of L-ARABINOSE, no gene assigned.
- dGTP [cytosol] → dGTP [compartment l]. BSC Exchange of DGTP, no gene assigned.
- Spermidine [cytosol] → Spermidine [compartment l]. BSC Exchange of SPERMIDINE, no gene assigned.
- D-Galacturonate [cytosol] → D-Galacturonate [compartment l]. BSC Exchange of D-Galacturonate, no gene assigned.
- dCTP [cytosol] → dCTP [compartment l]. BSC Exchange of DCTP, no gene assigned.
- Raffinose [cytosol] → Raffinose [compartment l]. BSC Exchange of Raffinose, no gene assigned.
- L-Rhamnose [cytosol] → L-Rhamnose [compartment l]. BSC Exchange of L-Rhamnose, no gene assigned.
- L-Arabitol [cytosol] → L-Arabitol [compartment l]. BSC Exchange of L-ARABITOL, no gene assigned.
- Coniferyl Alcohol [cytosol] → Coniferyl Alcohol [compartment l]. BSC Exchange of CONIFERYL-ALCOHOL, no gene assigned.
- L-2-Aminoadipate [cytosol] → L-2-Aminoadipate [compartment l]. BSC Exchange of L-2-Aminoadipate, no gene assigned.
- Alpha-D-Galactosyl-(1-3)-1D-Myo-Inositol [cytosol] → Alpha-D-Galactosyl-(1-3)-1D-Myo-Inositol [compartment l]. BSC Exchange of alpha-D-Galactosyl-(1->3)-1D-myo-inositol, no gene assigned.
- Chlorophyll [cytosol] → Chlorophyll [compartment l]. BSC Exchange of CHLOROPHYLL, no gene assigned.
- Sinapyl Alcohol [cytosol] → Sinapyl Alcohol [compartment l]. BSC Exchange of SINAPYL-ALCOHOL, no gene assigned.
- Sucrose 6'-Phosphate [cytosol] → Sucrose 6'-Phosphate [compartment l]. BSC Exchange of SUCROSE-6P, no gene assigned.
- (R)-2-Methylmalate [compartment p] → (R)-2-Methylmalate [compartment l]. BSC Exchange of (R)-2-Methylmalate, no gene assigned.
- 4-Coumaryl Alcohol [cytosol] → 4-Coumaryl Alcohol [compartment l]. BSC Exchange of COUMARYL-ALCOHOL, no gene assigned.
- P-Hydroxyphenyl Lignin [cytosol] → P-Hydroxyphenyl Lignin [compartment l]. BSC Exchange of p-Hydroxyphenyl lignin, no gene assigned.
- Guaiacyl Lignin [cytosol] → Guaiacyl Lignin [compartment l]. BSC Exchange of Guaiacyl lignin, no gene assigned.
- Syringyl Lignin [cytosol] → Syringyl Lignin [compartment l]. BSC Exchange of Syringyl lignin, no gene assigned.
- H2O [compartment l] → H2O [d]. MC Exchange of WATER, no gene assigned.
- ATP [d] → ATP [compartment l]. MC Exchange of ATP, no gene assigned.
- ADP [compartment l] → ADP [d]. MC Exchange of ADP, no gene assigned.
- Orthophosphate [compartment l] → Orthophosphate [d]. MC Exchange of PHOSPHATE-GROUP, no gene assigned.
- Ammonia [d] → Ammonia [compartment l]. MC Exchange of AMMONIA, no gene assigned.
- Oxalacetic_Acid [d] → Oxalacetic_Acid [compartment l]. MC Exchange of OXALACETIC_ACID, no gene assigned.
- GTP [d] → GTP [compartment l]. MC Exchange of GTP, no gene assigned.
- Glyox [d] → Glyox [compartment l]. MC Exchange of GLYOX, no gene assigned.
- L-Aspartate [d] → L-Aspartate [compartment l]. MC Exchange of L-ASPARTATE, no gene assigned.
- CTP [d] → CTP [compartment l]. MC Exchange of CTP, no gene assigned.
- Gln [d] → Gln [compartment l]. MC Exchange of GLN, no gene assigned.
- D-Fructose 6-Phosphate [d] → D-Fructose 6-Phosphate [compartment l]. MC Exchange of FRUCTOSE-6P, no gene assigned.
- Alpha-Glc-6-P [d] → Alpha-Glc-6-P [compartment l]. MC Exchange of ALPHA-GLC-6-P, no gene assigned.
- B-Alanine [d] → B-Alanine [compartment l]. MC Exchange of B-ALANINE, no gene assigned.
- D-Ribose [d] → D-Ribose [compartment l]. MC Exchange of RIBOSE, no gene assigned.
- dATP [d] → dATP [compartment l]. MC Exchange of DATP, no gene assigned.
- Asn [d] → Asn [compartment l]. MC Exchange of ASN, no gene assigned.
- D-Mannose [d] → D-Mannose [compartment l]. MC Exchange of MANNOSE, no gene assigned.
- D-Xylose [d] → D-Xylose [compartment l]. MC Exchange of XYLOSE, no gene assigned.
- Cellobiose [d] → Cellobiose [compartment l]. MC Exchange of Cellobiose, no gene assigned.
- Ethanol-Amine [d] → Ethanol-Amine [compartment l]. MC Exchange of ETHANOL-AMINE, no gene assigned.
- D-Glucuronate [d] → D-Glucuronate [compartment l]. MC Exchange of GLUCURONATE, no gene assigned.
- D-Ribulose 5-Phosphate [d] → D-Ribulose 5-Phosphate [compartment l]. MC Exchange of RIBULOSE-5P, no gene assigned.
- Oxalate [d] → Oxalate [compartment l]. MC Exchange of Oxalate, no gene assigned.
- D-Arabinose [d] → D-Arabinose [compartment l]. MC Exchange of D-Arabinose, no gene assigned.
- K+ [d] → K+ [compartment l]. MC Exchange of K+, no gene assigned.
- D-Gluconic Acid [d] → D-Gluconic Acid [compartment l]. MC Exchange of GLUCONATE, no gene assigned.
- L-Arabinose [d] → L-Arabinose [compartment l]. MC Exchange of L-ARABINOSE, no gene assigned.
- dGTP [d] → dGTP [compartment l]. MC Exchange of DGTP, no gene assigned.
- Spermidine [d] → Spermidine [compartment l]. MC Exchange of SPERMIDINE, no gene assigned.
- D-Galacturonate [d] → D-Galacturonate [compartment l]. MC Exchange of D-Galacturonate, no gene assigned.
- Cis-Aconitate [d] → Cis-Aconitate [compartment l]. MC Exchange of CIS-ACONITATE, no gene assigned.
- Raffinose [d] → Raffinose [compartment l]. MC Exchange of Raffinose, no gene assigned.
- L-Rhamnose [d] → L-Rhamnose [compartment l]. MC Exchange of L-Rhamnose, no gene assigned.
- L-Arabitol [d] → L-Arabitol [compartment l]. MC Exchange of L-ARABITOL, no gene assigned.
- UDP-D-Galacturonate [d] → UDP-D-Galacturonate [compartment l]. MC Exchange of UDP-D-GALACTURONATE, no gene assigned.
- L-2-Aminoadipate [d] → L-2-Aminoadipate [compartment l]. MC Exchange of L-2-Aminoadipate, no gene assigned.
- Alpha-D-Galactosyl-(1-3)-1D-Myo-Inositol [d] → Alpha-D-Galactosyl-(1-3)-1D-Myo-Inositol [compartment l]. MC Exchange of alpha-D-Galactosyl-(1->3)-1D-myo-inositol, no gene assigned.
- Ferulate [d] → Ferulate [compartment l]. MC Exchange of FERULIC-ACID, no gene assigned.
- Beta-Sitosterol [d] → Beta-Sitosterol [compartment l]. MC Exchange of beta-Sitosterol, no gene assigned.
- Chlorophyll [d] → Chlorophyll [compartment l]. MC Exchange of CHLOROPHYLL, no gene assigned.
- Sucrose 6'-Phosphate [d] → Sucrose 6'-Phosphate [compartment l]. MC Exchange of SUCROSE-6P, no gene assigned.
- Stigmasterol [d] → Stigmasterol [compartment l]. MC Exchange of Stigmasterol, no gene assigned.
- H2O [cytosol] + ATP [cytosol] + Phospholipids [cytosol] → Phospholipids [compartment f] + ADP [cytosol] + Orthophosphate [cytosol] + H+ [cytosol]. MR00093[c], encoded by GRMZM2G037335 or GRMZM5G865163 or GRMZM2G037335 or GRMZM2G027860 or GRMZM2G037335 or GRMZM2G135236 or GRMZM2G037335 or GRMZM2G398288 or GRMZM2G037335 or GRMZM2G479163 or GRMZM2G037335 or GRMZM2G411916 or GRMZM2G037335 or GRMZM2G411940 or GRMZM2G037335 or GRMZM2G055209 or GRMZM2G037335 or GRMZM2G324462 or GRMZM2G037335 or GRMZM5G840699 or GRMZM2G037335 or GRMZM2G407825 or GRMZM2G037335 or GRMZM2G107481 or GRMZM2G037335 or GRMZM2G127396 or GRMZM2G037335 or GRMZM2G326677 or GRMZM5G865163 or GRMZM2G027860 or GRMZM5G865163 or GRMZM2G135236 or GRMZM5G865163 or GRMZM2G398288 or GRMZM5G865163 or GRMZM2G479163 or GRMZM5G865163 or GRMZM2G411916 or GRMZM5G865163 or GRMZM2G411940 or GRMZM5G865163 or GRMZM2G055209 or GRMZM5G865163 or GRMZM2G324462 or GRMZM5G865163 or GRMZM5G840699 or GRMZM5G865163 or GRMZM2G407825 or GRMZM5G865163 or GRMZM2G107481 or GRMZM5G865163 or GRMZM2G127396 or GRMZM5G865163 or GRMZM2G326677 or GRMZM2G027860 or GRMZM2G135236 or GRMZM2G027860 or GRMZM2G398288 or GRMZM2G027860 or GRMZM2G479163 or GRMZM2G027860 or GRMZM2G411916 or GRMZM2G027860 or GRMZM2G411940 or GRMZM2G027860 or GRMZM2G055209 or GRMZM2G027860 or GRMZM2G324462 or GRMZM2G027860 or GRMZM5G840699 or GRMZM2G027860 or GRMZM2G407825 or GRMZM2G027860 or GRMZM2G107481 or GRMZM2G027860 or GRMZM2G127396 or GRMZM2G027860 or GRMZM2G326677 or GRMZM2G135236 or GRMZM2G398288 or GRMZM2G135236 or GRMZM2G479163 or GRMZM2G135236 or GRMZM2G411916 or GRMZM2G135236 or GRMZM2G411940 or GRMZM2G135236 or GRMZM2G055209 or GRMZM2G135236 or GRMZM2G324462 or GRMZM2G135236 or GRMZM5G840699 or GRMZM2G135236 or GRMZM2G407825 or GRMZM2G135236 or GRMZM2G107481 or GRMZM2G135236 or GRMZM2G127396 or GRMZM2G135236 or GRMZM2G326677 or GRMZM2G398288 or GRMZM2G479163 or GRMZM2G398288 or GRMZM2G411916 or GRMZM2G398288 or GRMZM2G411940 or GRMZM2G398288 or GRMZM2G055209 or GRMZM2G398288 or GRMZM2G324462 or GRMZM2G398288 or GRMZM5G840699 or GRMZM2G398288 or GRMZM2G407825 or GRMZM2G398288 or GRMZM2G107481 or GRMZM2G398288 or GRMZM2G127396 or GRMZM2G398288 or GRMZM2G326677 or GRMZM2G479163 or GRMZM2G411916 or GRMZM2G479163 or GRMZM2G411940 or GRMZM2G479163 or GRMZM2G055209 or GRMZM2G479163 or GRMZM2G324462 or GRMZM2G479163 or GRMZM5G840699 or GRMZM2G479163 or GRMZM2G407825 or GRMZM2G479163 or GRMZM2G107481 or GRMZM2G479163 or GRMZM2G127396 or GRMZM2G479163 or GRMZM2G326677 or GRMZM2G411916 or GRMZM2G411940 or GRMZM2G411916 or GRMZM2G055209 or GRMZM2G411916 or GRMZM2G324462 or GRMZM2G411916 or GRMZM5G840699 or GRMZM2G411916 or GRMZM2G407825 or GRMZM2G411916 or GRMZM2G107481 or GRMZM2G411916 or GRMZM2G127396 or GRMZM2G411916 or GRMZM2G326677 or GRMZM2G411940 or GRMZM2G055209 or GRMZM2G411940 or GRMZM2G324462 or GRMZM2G411940 or GRMZM5G840699 or GRMZM2G411940 or GRMZM2G407825 or GRMZM2G411940 or GRMZM2G107481 or GRMZM2G411940 or GRMZM2G127396 or GRMZM2G411940 or GRMZM2G326677 or GRMZM2G055209 or GRMZM2G324462 or GRMZM2G055209 or GRMZM5G840699 or GRMZM2G055209 or GRMZM2G407825 or GRMZM2G055209 or GRMZM2G107481 or GRMZM2G055209 or GRMZM2G127396 or GRMZM2G055209 or GRMZM2G326677 or GRMZM2G324462 or GRMZM5G840699 or GRMZM2G324462 or GRMZM2G407825 or GRMZM2G324462 or GRMZM2G107481 or GRMZM2G324462 or GRMZM2G127396 or GRMZM2G324462 or GRMZM2G326677 or GRMZM5G840699 or GRMZM2G407825 or GRMZM5G840699 or GRMZM2G107481 or GRMZM5G840699 or GRMZM2G127396 or GRMZM5G840699 or GRMZM2G326677 or GRMZM2G407825 or GRMZM2G107481 or GRMZM2G407825 or GRMZM2G127396 or GRMZM2G407825 or GRMZM2G326677 or GRMZM2G107481 or GRMZM2G127396 or GRMZM2G107481 or GRMZM2G326677 or GRMZM2G127396 or GRMZM2G326677.
- H2O [d] + ATP [d] + Phospholipids [d] → Phospholipids [Golgi apparatus] + ADP [d] + Orthophosphate [d] + H+ [d]. MR00093[d], encoded by GRMZM2G037335 or GRMZM5G865163 or GRMZM2G037335 or GRMZM2G027860 or GRMZM2G037335 or GRMZM2G135236 or GRMZM2G037335 or GRMZM2G398288 or GRMZM2G037335 or GRMZM2G479163 or GRMZM2G037335 or GRMZM2G411916 or GRMZM2G037335 or GRMZM2G411940 or GRMZM2G037335 or GRMZM2G055209 or GRMZM2G037335 or GRMZM2G324462 or GRMZM2G037335 or GRMZM5G840699 or GRMZM2G037335 or GRMZM2G407825 or GRMZM2G037335 or GRMZM2G107481 or GRMZM2G037335 or GRMZM2G127396 or GRMZM2G037335 or GRMZM2G326677 or GRMZM5G865163 or GRMZM2G027860 or GRMZM5G865163 or GRMZM2G135236 or GRMZM5G865163 or GRMZM2G398288 or GRMZM5G865163 or GRMZM2G479163 or GRMZM5G865163 or GRMZM2G411916 or GRMZM5G865163 or GRMZM2G411940 or GRMZM5G865163 or GRMZM2G055209 or GRMZM5G865163 or GRMZM2G324462 or GRMZM5G865163 or GRMZM5G840699 or GRMZM5G865163 or GRMZM2G407825 or GRMZM5G865163 or GRMZM2G107481 or GRMZM5G865163 or GRMZM2G127396 or GRMZM5G865163 or GRMZM2G326677 or GRMZM2G027860 or GRMZM2G135236 or GRMZM2G027860 or GRMZM2G398288 or GRMZM2G027860 or GRMZM2G479163 or GRMZM2G027860 or GRMZM2G411916 or GRMZM2G027860 or GRMZM2G411940 or GRMZM2G027860 or GRMZM2G055209 or GRMZM2G027860 or GRMZM2G324462 or GRMZM2G027860 or GRMZM5G840699 or GRMZM2G027860 or GRMZM2G407825 or GRMZM2G027860 or GRMZM2G107481 or GRMZM2G027860 or GRMZM2G127396 or GRMZM2G027860 or GRMZM2G326677 or GRMZM2G135236 or GRMZM2G398288 or GRMZM2G135236 or GRMZM2G479163 or GRMZM2G135236 or GRMZM2G411916 or GRMZM2G135236 or GRMZM2G411940 or GRMZM2G135236 or GRMZM2G055209 or GRMZM2G135236 or GRMZM2G324462 or GRMZM2G135236 or GRMZM5G840699 or GRMZM2G135236 or GRMZM2G407825 or GRMZM2G135236 or GRMZM2G107481 or GRMZM2G135236 or GRMZM2G127396 or GRMZM2G135236 or GRMZM2G326677 or GRMZM2G398288 or GRMZM2G479163 or GRMZM2G398288 or GRMZM2G411916 or GRMZM2G398288 or GRMZM2G411940 or GRMZM2G398288 or GRMZM2G055209 or GRMZM2G398288 or GRMZM2G324462 or GRMZM2G398288 or GRMZM5G840699 or GRMZM2G398288 or GRMZM2G407825 or GRMZM2G398288 or GRMZM2G107481 or GRMZM2G398288 or GRMZM2G127396 or GRMZM2G398288 or GRMZM2G326677 or GRMZM2G479163 or GRMZM2G411916 or GRMZM2G479163 or GRMZM2G411940 or GRMZM2G479163 or GRMZM2G055209 or GRMZM2G479163 or GRMZM2G324462 or GRMZM2G479163 or GRMZM5G840699 or GRMZM2G479163 or GRMZM2G407825 or GRMZM2G479163 or GRMZM2G107481 or GRMZM2G479163 or GRMZM2G127396 or GRMZM2G479163 or GRMZM2G326677 or GRMZM2G411916 or GRMZM2G411940 or GRMZM2G411916 or GRMZM2G055209 or GRMZM2G411916 or GRMZM2G324462 or GRMZM2G411916 or GRMZM5G840699 or GRMZM2G411916 or GRMZM2G407825 or GRMZM2G411916 or GRMZM2G107481 or GRMZM2G411916 or GRMZM2G127396 or GRMZM2G411916 or GRMZM2G326677 or GRMZM2G411940 or GRMZM2G055209 or GRMZM2G411940 or GRMZM2G324462 or GRMZM2G411940 or GRMZM5G840699 or GRMZM2G411940 or GRMZM2G407825 or GRMZM2G411940 or GRMZM2G107481 or GRMZM2G411940 or GRMZM2G127396 or GRMZM2G411940 or GRMZM2G326677 or GRMZM2G055209 or GRMZM2G324462 or GRMZM2G055209 or GRMZM5G840699 or GRMZM2G055209 or GRMZM2G407825 or GRMZM2G055209 or GRMZM2G107481 or GRMZM2G055209 or GRMZM2G127396 or GRMZM2G055209 or GRMZM2G326677 or GRMZM2G324462 or GRMZM5G840699 or GRMZM2G324462 or GRMZM2G407825 or GRMZM2G324462 or GRMZM2G107481 or GRMZM2G324462 or GRMZM2G127396 or GRMZM2G324462 or GRMZM2G326677 or GRMZM5G840699 or GRMZM2G407825 or GRMZM5G840699 or GRMZM2G107481 or GRMZM5G840699 or GRMZM2G127396 or GRMZM5G840699 or GRMZM2G326677 or GRMZM2G407825 or GRMZM2G107481 or GRMZM2G407825 or GRMZM2G127396 or GRMZM2G407825 or GRMZM2G326677 or GRMZM2G107481 or GRMZM2G127396 or GRMZM2G107481 or GRMZM2G326677 or GRMZM2G127396 or GRMZM2G326677.
- Arsenite [compartment p] + ATP [compartment p] + H2O [compartment p] → Arsenite [cytosol] + Orthophosphate [compartment p] + ADP [compartment p]. MR00094[p], encoded by GRMZM2G065480 or GRMZM2G105539.
- Arsenite [q] + ATP [q] + H2O [q] → Arsenite [d] + Orthophosphate [q] + ADP [q]. MR00094[q], encoded by GRMZM2G065480 or GRMZM2G105539.
- Ca+2 [compartment w] + ATP [compartment w] + H2O [compartment w] → Ca+2 [d] + Orthophosphate [compartment w] + ADP [compartment w]. MR00096[w], encoded by GRMZM2G104730 or GRMZM2G391042 or GRMZM2G104730 or GRMZM2G162426 or GRMZM2G104730 or cap1 or GRMZM2G104730 or GRMZM2G028812 or GRMZM2G104730 or GRMZM2G340139 or GRMZM2G104730 or GRMZM2G330422 or GRMZM2G104730 or GRMZM2G305159 or GRMZM2G104730 or GRMZM2G144420 or GRMZM2G104730 or GRMZM5G893864 or GRMZM2G104730 or GRMZM5G892495 or GRMZM2G104730 or GRMZM2G115280 or GRMZM2G104730 or GRMZM2G357620 or GRMZM2G104730 or GRMZM2G317270 or GRMZM2G104730 or GRMZM2G476000 or GRMZM2G104730 or GRMZM2G327999 or GRMZM2G104730 or GRMZM2G140328 or GRMZM2G104730 or GRMZM2G006977 or GRMZM2G104730 or GRMZM2G428096 or GRMZM2G104730 or GRMZM5G878058 or GRMZM2G104730 or GRMZM2G118919 or GRMZM2G104730 or GRMZM2G132712 or GRMZM2G104730 or GRMZM2G352695 or GRMZM2G104730 or AC233878.1_FGP004 or GRMZM2G391042 or GRMZM2G162426 or GRMZM2G391042 or cap1 or GRMZM2G391042 or GRMZM2G028812 or GRMZM2G391042 or GRMZM2G340139 or GRMZM2G391042 or GRMZM2G330422 or GRMZM2G391042 or GRMZM2G305159 or GRMZM2G391042 or GRMZM2G144420 or GRMZM2G391042 or GRMZM5G893864 or GRMZM2G391042 or GRMZM5G892495 or GRMZM2G391042 or GRMZM2G115280 or GRMZM2G391042 or GRMZM2G357620 or GRMZM2G391042 or GRMZM2G317270 or GRMZM2G391042 or GRMZM2G476000 or GRMZM2G391042 or GRMZM2G327999 or GRMZM2G391042 or GRMZM2G140328 or GRMZM2G391042 or GRMZM2G006977 or GRMZM2G391042 or GRMZM2G428096 or GRMZM2G391042 or GRMZM5G878058 or GRMZM2G391042 or GRMZM2G118919 or GRMZM2G391042 or GRMZM2G132712 or GRMZM2G391042 or GRMZM2G352695 or GRMZM2G391042 or AC233878.1_FGP004 or GRMZM2G162426 or cap1 or GRMZM2G162426 or GRMZM2G028812 or GRMZM2G162426 or GRMZM2G340139 or GRMZM2G162426 or GRMZM2G330422 or GRMZM2G162426 or GRMZM2G305159 or GRMZM2G162426 or GRMZM2G144420 or GRMZM2G162426 or GRMZM5G893864 or GRMZM2G162426 or GRMZM5G892495 or GRMZM2G162426 or GRMZM2G115280 or GRMZM2G162426 or GRMZM2G357620 or GRMZM2G162426 or GRMZM2G317270 or GRMZM2G162426 or GRMZM2G476000 or GRMZM2G162426 or GRMZM2G327999 or GRMZM2G162426 or GRMZM2G140328 or GRMZM2G162426 or GRMZM2G006977 or GRMZM2G162426 or GRMZM2G428096 or GRMZM2G162426 or GRMZM5G878058 or GRMZM2G162426 or GRMZM2G118919 or GRMZM2G162426 or GRMZM2G132712 or GRMZM2G162426 or GRMZM2G352695 or GRMZM2G162426 or AC233878.1_FGP004 or cap1 or GRMZM2G028812 or cap1 or GRMZM2G340139 or cap1 or GRMZM2G330422 or cap1 or GRMZM2G305159 or cap1 or GRMZM2G144420 or cap1 or GRMZM5G893864 or cap1 or GRMZM5G892495 or cap1 or GRMZM2G115280 or cap1 or GRMZM2G357620 or cap1 or GRMZM2G317270 or cap1 or GRMZM2G476000 or cap1 or GRMZM2G327999 or cap1 or GRMZM2G140328 or cap1 or GRMZM2G006977 or cap1 or GRMZM2G428096 or cap1 or GRMZM5G878058 or cap1 or GRMZM2G118919 or cap1 or GRMZM2G132712 or cap1 or GRMZM2G352695 or cap1 or AC233878.1_FGP004 or GRMZM2G028812 or GRMZM2G340139 or GRMZM2G028812 or GRMZM2G330422 or GRMZM2G028812 or GRMZM2G305159 or GRMZM2G028812 or GRMZM2G144420 or GRMZM2G028812 or GRMZM5G893864 or GRMZM2G028812 or GRMZM5G892495 or GRMZM2G028812 or GRMZM2G115280 or GRMZM2G028812 or GRMZM2G357620 or GRMZM2G028812 or GRMZM2G317270 or GRMZM2G028812 or GRMZM2G476000 or GRMZM2G028812 or GRMZM2G327999 or GRMZM2G028812 or GRMZM2G140328 or GRMZM2G028812 or GRMZM2G006977 or GRMZM2G028812 or GRMZM2G428096 or GRMZM2G028812 or GRMZM5G878058 or GRMZM2G028812 or GRMZM2G118919 or GRMZM2G028812 or GRMZM2G132712 or GRMZM2G028812 or GRMZM2G352695 or GRMZM2G028812 or AC233878.1_FGP004 or GRMZM2G340139 or GRMZM2G330422 or GRMZM2G340139 or GRMZM2G305159 or GRMZM2G340139 or GRMZM2G144420 or GRMZM2G340139 or GRMZM5G893864 or GRMZM2G340139 or GRMZM5G892495 or GRMZM2G340139 or GRMZM2G115280 or GRMZM2G340139 or GRMZM2G357620 or GRMZM2G340139 or GRMZM2G317270 or GRMZM2G340139 or GRMZM2G476000 or GRMZM2G340139 or GRMZM2G327999 or GRMZM2G340139 or GRMZM2G140328 or GRMZM2G340139 or GRMZM2G006977 or GRMZM2G340139 or GRMZM2G428096 or GRMZM2G340139 or GRMZM5G878058 or GRMZM2G340139 or GRMZM2G118919 or GRMZM2G340139 or GRMZM2G132712 or GRMZM2G340139 or GRMZM2G352695 or GRMZM2G340139 or AC233878.1_FGP004 or GRMZM2G330422 or GRMZM2G305159 or GRMZM2G330422 or GRMZM2G144420 or GRMZM2G330422 or GRMZM5G893864 or GRMZM2G330422 or GRMZM5G892495 or GRMZM2G330422 or GRMZM2G115280 or GRMZM2G330422 or GRMZM2G357620 or GRMZM2G330422 or GRMZM2G317270 or GRMZM2G330422 or GRMZM2G476000 or GRMZM2G330422 or GRMZM2G327999 or GRMZM2G330422 or GRMZM2G140328 or GRMZM2G330422 or GRMZM2G006977 or GRMZM2G330422 or GRMZM2G428096 or GRMZM2G330422 or GRMZM5G878058 or GRMZM2G330422 or GRMZM2G118919 or GRMZM2G330422 or GRMZM2G132712 or GRMZM2G330422 or GRMZM2G352695 or GRMZM2G330422 or AC233878.1_FGP004 or GRMZM2G305159 or GRMZM2G144420 or GRMZM2G305159 or GRMZM5G893864 or GRMZM2G305159 or GRMZM5G892495 or GRMZM2G305159 or GRMZM2G115280 or GRMZM2G305159 or GRMZM2G357620 or GRMZM2G305159 or GRMZM2G317270 or GRMZM2G305159 or GRMZM2G476000 or GRMZM2G305159 or GRMZM2G327999 or GRMZM2G305159 or GRMZM2G140328 or GRMZM2G305159 or GRMZM2G006977 or GRMZM2G305159 or GRMZM2G428096 or GRMZM2G305159 or GRMZM5G878058 or GRMZM2G305159 or GRMZM2G118919 or GRMZM2G305159 or GRMZM2G132712 or GRMZM2G305159 or GRMZM2G352695 or GRMZM2G305159 or AC233878.1_FGP004 or GRMZM2G144420 or GRMZM5G893864 or GRMZM2G144420 or GRMZM5G892495 or GRMZM2G144420 or GRMZM2G115280 or GRMZM2G144420 or GRMZM2G357620 or GRMZM2G144420 or GRMZM2G317270 or GRMZM2G144420 or GRMZM2G476000 or GRMZM2G144420 or GRMZM2G327999 or GRMZM2G144420 or GRMZM2G140328 or GRMZM2G144420 or GRMZM2G006977 or GRMZM2G144420 or GRMZM2G428096 or GRMZM2G144420 or GRMZM5G878058 or GRMZM2G144420 or GRMZM2G118919 or GRMZM2G144420 or GRMZM2G132712 or GRMZM2G144420 or GRMZM2G352695 or GRMZM2G144420 or AC233878.1_FGP004 or GRMZM5G893864 or GRMZM5G892495 or GRMZM5G893864 or GRMZM2G115280 or GRMZM5G893864 or GRMZM2G357620 or GRMZM5G893864 or GRMZM2G317270 or GRMZM5G893864 or GRMZM2G476000 or GRMZM5G893864 or GRMZM2G327999 or GRMZM5G893864 or GRMZM2G140328 or GRMZM5G893864 or GRMZM2G006977 or GRMZM5G893864 or GRMZM2G428096 or GRMZM5G893864 or GRMZM5G878058 or GRMZM5G893864 or GRMZM2G118919 or GRMZM5G893864 or GRMZM2G132712 or GRMZM5G893864 or GRMZM2G352695 or GRMZM5G893864 or AC233878.1_FGP004 or GRMZM5G892495 or GRMZM2G115280 or GRMZM5G892495 or GRMZM2G357620 or GRMZM5G892495 or GRMZM2G317270 or GRMZM5G892495 or GRMZM2G476000 or GRMZM5G892495 or GRMZM2G327999 or GRMZM5G892495 or GRMZM2G140328 or GRMZM5G892495 or GRMZM2G006977 or GRMZM5G892495 or GRMZM2G428096 or GRMZM5G892495 or GRMZM5G878058 or GRMZM5G892495 or GRMZM2G118919 or GRMZM5G892495 or GRMZM2G132712 or GRMZM5G892495 or GRMZM2G352695 or GRMZM5G892495 or AC233878.1_FGP004 or GRMZM2G115280 or GRMZM2G357620 or GRMZM2G115280 or GRMZM2G317270 or GRMZM2G115280 or GRMZM2G476000 or GRMZM2G115280 or GRMZM2G327999 or GRMZM2G115280 or GRMZM2G140328 or GRMZM2G115280 or GRMZM2G006977 or GRMZM2G115280 or GRMZM2G428096 or GRMZM2G115280 or GRMZM5G878058 or GRMZM2G115280 or GRMZM2G118919 or GRMZM2G115280 or GRMZM2G132712 or GRMZM2G115280 or GRMZM2G352695 or GRMZM2G115280 or AC233878.1_FGP004 or GRMZM2G357620 or GRMZM2G317270 or GRMZM2G357620 or GRMZM2G476000 or GRMZM2G357620 or GRMZM2G327999 or GRMZM2G357620 or GRMZM2G140328 or GRMZM2G357620 or GRMZM2G006977 or GRMZM2G357620 or GRMZM2G428096 or GRMZM2G357620 or GRMZM5G878058 or GRMZM2G357620 or GRMZM2G118919 or GRMZM2G357620 or GRMZM2G132712 or GRMZM2G357620 or GRMZM2G352695 or GRMZM2G357620 or AC233878.1_FGP004 or GRMZM2G317270 or GRMZM2G476000 or GRMZM2G317270 or GRMZM2G327999 or GRMZM2G317270 or GRMZM2G140328 or GRMZM2G317270 or GRMZM2G006977 or GRMZM2G317270 or GRMZM2G428096 or GRMZM2G317270 or GRMZM5G878058 or GRMZM2G317270 or GRMZM2G118919 or GRMZM2G317270 or GRMZM2G132712 or GRMZM2G317270 or GRMZM2G352695 or GRMZM2G317270 or AC233878.1_FGP004 or GRMZM2G476000 or GRMZM2G327999 or GRMZM2G476000 or GRMZM2G140328 or GRMZM2G476000 or GRMZM2G006977 or GRMZM2G476000 or GRMZM2G428096 or GRMZM2G476000 or GRMZM5G878058 or GRMZM2G476000 or GRMZM2G118919 or GRMZM2G476000 or GRMZM2G132712 or GRMZM2G476000 or GRMZM2G352695 or GRMZM2G476000 or AC233878.1_FGP004 or GRMZM2G327999 or GRMZM2G140328 or GRMZM2G327999 or GRMZM2G006977 or GRMZM2G327999 or GRMZM2G428096 or GRMZM2G327999 or GRMZM5G878058 or GRMZM2G327999 or GRMZM2G118919 or GRMZM2G327999 or GRMZM2G132712 or GRMZM2G327999 or GRMZM2G352695 or GRMZM2G327999 or AC233878.1_FGP004 or GRMZM2G140328 or GRMZM2G006977 or GRMZM2G140328 or GRMZM2G428096 or GRMZM2G140328 or GRMZM5G878058 or GRMZM2G140328 or GRMZM2G118919 or GRMZM2G140328 or GRMZM2G132712 or GRMZM2G140328 or GRMZM2G352695 or GRMZM2G140328 or AC233878.1_FGP004 or GRMZM2G006977 or GRMZM2G428096 or GRMZM2G006977 or GRMZM5G878058 or GRMZM2G006977 or GRMZM2G118919 or GRMZM2G006977 or GRMZM2G132712 or GRMZM2G006977 or GRMZM2G352695 or GRMZM2G006977 or AC233878.1_FGP004 or GRMZM2G428096 or GRMZM5G878058 or GRMZM2G428096 or GRMZM2G118919 or GRMZM2G428096 or GRMZM2G132712 or GRMZM2G428096 or GRMZM2G352695 or GRMZM2G428096 or AC233878.1_FGP004 or GRMZM5G878058 or GRMZM2G118919 or GRMZM5G878058 or GRMZM2G132712 or GRMZM5G878058 or GRMZM2G352695 or GRMZM5G878058 or AC233878.1_FGP004 or GRMZM2G118919 or GRMZM2G132712 or GRMZM2G118919 or GRMZM2G352695 or GRMZM2G118919 or AC233878.1_FGP004 or GRMZM2G132712 or GRMZM2G352695 or GRMZM2G132712 or AC233878.1_FGP004 or GRMZM2G352695 or AC233878.1_FGP004.
- H+ [compartment f] + Alpha-Glucose [compartment f] → Alpha-Glucose [cytosol] + H+ [cytosol]. MR00899[c], encoded by GRMZM2G098679 or GRMZM2G160504.
- Alpha-Glucose [cytosol] → Alpha-Glucose [compartment l]. BSC Exchange of ALPHA-GLUCOSE, no gene assigned.
- H+ [Golgi apparatus] + Alpha-Glucose [Golgi apparatus] → Alpha-Glucose [d] + H+ [d]. MR00899[d], encoded by GRMZM2G098679 or GRMZM2G160504.
- Alpha-Glucose [d] → Alpha-Glucose [compartment l]. MC Exchange of ALPHA-GLUCOSE, no gene assigned.
- Zinc Cation [compartment f] → Zinc Cation [cytosol]. MR00969[c], encoded by GRMZM2G034551 or GRMZM2G093276 or GRMZM2G034551 or GRMZM2G045849 or GRMZM2G093276 or GRMZM2G045849.
- Zinc Cation [Golgi apparatus] → Zinc Cation [d]. MR00969[d], encoded by GRMZM2G034551 or GRMZM2G093276 or GRMZM2G034551 or GRMZM2G045849 or GRMZM2G093276 or GRMZM2G045849.
- Copper [compartment f] → Copper [cytosol]. MR00970[c], encoded by GRMZM2G102786 or GRMZM2G042412 or GRMZM2G102786 or GRMZM2G055279 or GRMZM2G042412 or GRMZM2G055279.
- Copper [cytosol] → Copper [compartment p]. Transport of CU+2 from B,c to B,p, no gene assigned.
- Copper [compartment p] + H2O [compartment p] + ATP [compartment p] → Copper [cytosol] + Orthophosphate [compartment p] + ADP [compartment p]. MR00095[p], encoded by GRMZM2G000219 or GRMZM2G151406 or GRMZM2G000219 or GRMZM2G404702 or GRMZM2G000219 or GRMZM2G028134 or GRMZM2G000219 or GRMZM5G887216 or GRMZM2G000219 or AC205008.4_FGP002 or GRMZM2G000219 or GRMZM2G169788 or GRMZM2G000219 or GRMZM2G144420 or GRMZM2G000219 or GRMZM2G099191 or GRMZM2G000219 or GRMZM2G029951 or GRMZM2G000219 or GRMZM2G315931 or GRMZM2G000219 or GRMZM2G010152 or GRMZM2G000219 or GRMZM2G123765 or GRMZM2G000219 or GRMZM2G150450 or GRMZM2G000219 or GRMZM2G144083 or GRMZM2G000219 or GRMZM2G143512 or GRMZM2G000219 or GRMZM2G112039 or GRMZM2G000219 or GRMZM2G175576 or GRMZM2G151406 or GRMZM2G404702 or GRMZM2G151406 or GRMZM2G028134 or GRMZM2G151406 or GRMZM5G887216 or GRMZM2G151406 or AC205008.4_FGP002 or GRMZM2G151406 or GRMZM2G169788 or GRMZM2G151406 or GRMZM2G144420 or GRMZM2G151406 or GRMZM2G099191 or GRMZM2G151406 or GRMZM2G029951 or GRMZM2G151406 or GRMZM2G315931 or GRMZM2G151406 or GRMZM2G010152 or GRMZM2G151406 or GRMZM2G123765 or GRMZM2G151406 or GRMZM2G150450 or GRMZM2G151406 or GRMZM2G144083 or GRMZM2G151406 or GRMZM2G143512 or GRMZM2G151406 or GRMZM2G112039 or GRMZM2G151406 or GRMZM2G175576 or GRMZM2G404702 or GRMZM2G028134 or GRMZM2G404702 or GRMZM5G887216 or GRMZM2G404702 or AC205008.4_FGP002 or GRMZM2G404702 or GRMZM2G169788 or GRMZM2G404702 or GRMZM2G144420 or GRMZM2G404702 or GRMZM2G099191 or GRMZM2G404702 or GRMZM2G029951 or GRMZM2G404702 or GRMZM2G315931 or GRMZM2G404702 or GRMZM2G010152 or GRMZM2G404702 or GRMZM2G123765 or GRMZM2G404702 or GRMZM2G150450 or GRMZM2G404702 or GRMZM2G144083 or GRMZM2G404702 or GRMZM2G143512 or GRMZM2G404702 or GRMZM2G112039 or GRMZM2G404702 or GRMZM2G175576 or GRMZM2G028134 or GRMZM5G887216 or GRMZM2G028134 or AC205008.4_FGP002 or GRMZM2G028134 or GRMZM2G169788 or GRMZM2G028134 or GRMZM2G144420 or GRMZM2G028134 or GRMZM2G099191 or GRMZM2G028134 or GRMZM2G029951 or GRMZM2G028134 or GRMZM2G315931 or GRMZM2G028134 or GRMZM2G010152 or GRMZM2G028134 or GRMZM2G123765 or GRMZM2G028134 or GRMZM2G150450 or GRMZM2G028134 or GRMZM2G144083 or GRMZM2G028134 or GRMZM2G143512 or GRMZM2G028134 or GRMZM2G112039 or GRMZM2G028134 or GRMZM2G175576 or GRMZM5G887216 or AC205008.4_FGP002 or GRMZM5G887216 or GRMZM2G169788 or GRMZM5G887216 or GRMZM2G144420 or GRMZM5G887216 or GRMZM2G099191 or GRMZM5G887216 or GRMZM2G029951 or GRMZM5G887216 or GRMZM2G315931 or GRMZM5G887216 or GRMZM2G010152 or GRMZM5G887216 or GRMZM2G123765 or GRMZM5G887216 or GRMZM2G150450 or GRMZM5G887216 or GRMZM2G144083 or GRMZM5G887216 or GRMZM2G143512 or GRMZM5G887216 or GRMZM2G112039 or GRMZM5G887216 or GRMZM2G175576 or AC205008.4_FGP002 or GRMZM2G169788 or AC205008.4_FGP002 or GRMZM2G144420 or AC205008.4_FGP002 or GRMZM2G099191 or AC205008.4_FGP002 or GRMZM2G029951 or AC205008.4_FGP002 or GRMZM2G315931 or AC205008.4_FGP002 or GRMZM2G010152 or AC205008.4_FGP002 or GRMZM2G123765 or AC205008.4_FGP002 or GRMZM2G150450 or AC205008.4_FGP002 or GRMZM2G144083 or AC205008.4_FGP002 or GRMZM2G143512 or AC205008.4_FGP002 or GRMZM2G112039 or AC205008.4_FGP002 or GRMZM2G175576 or GRMZM2G169788 or GRMZM2G144420 or GRMZM2G169788 or GRMZM2G099191 or GRMZM2G169788 or GRMZM2G029951 or GRMZM2G169788 or GRMZM2G315931 or GRMZM2G169788 or GRMZM2G010152 or GRMZM2G169788 or GRMZM2G123765 or GRMZM2G169788 or GRMZM2G150450 or GRMZM2G169788 or GRMZM2G144083 or GRMZM2G169788 or GRMZM2G143512 or GRMZM2G169788 or GRMZM2G112039 or GRMZM2G169788 or GRMZM2G175576 or GRMZM2G144420 or GRMZM2G099191 or GRMZM2G144420 or GRMZM2G029951 or GRMZM2G144420 or GRMZM2G315931 or GRMZM2G144420 or GRMZM2G010152 or GRMZM2G144420 or GRMZM2G123765 or GRMZM2G144420 or GRMZM2G150450 or GRMZM2G144420 or GRMZM2G144083 or GRMZM2G144420 or GRMZM2G143512 or GRMZM2G144420 or GRMZM2G112039 or GRMZM2G144420 or GRMZM2G175576 or GRMZM2G099191 or GRMZM2G029951 or GRMZM2G099191 or GRMZM2G315931 or GRMZM2G099191 or GRMZM2G010152 or GRMZM2G099191 or GRMZM2G123765 or GRMZM2G099191 or GRMZM2G150450 or GRMZM2G099191 or GRMZM2G144083 or GRMZM2G099191 or GRMZM2G143512 or GRMZM2G099191 or GRMZM2G112039 or GRMZM2G099191 or GRMZM2G175576 or GRMZM2G029951 or GRMZM2G315931 or GRMZM2G029951 or GRMZM2G010152 or GRMZM2G029951 or GRMZM2G123765 or GRMZM2G029951 or GRMZM2G150450 or GRMZM2G029951 or GRMZM2G144083 or GRMZM2G029951 or GRMZM2G143512 or GRMZM2G029951 or GRMZM2G112039 or GRMZM2G029951 or GRMZM2G175576 or GRMZM2G315931 or GRMZM2G010152 or GRMZM2G315931 or GRMZM2G123765 or GRMZM2G315931 or GRMZM2G150450 or GRMZM2G315931 or GRMZM2G144083 or GRMZM2G315931 or GRMZM2G143512 or GRMZM2G315931 or GRMZM2G112039 or GRMZM2G315931 or GRMZM2G175576 or GRMZM2G010152 or GRMZM2G123765 or GRMZM2G010152 or GRMZM2G150450 or GRMZM2G010152 or GRMZM2G144083 or GRMZM2G010152 or GRMZM2G143512 or GRMZM2G010152 or GRMZM2G112039 or GRMZM2G010152 or GRMZM2G175576 or GRMZM2G123765 or GRMZM2G150450 or GRMZM2G123765 or GRMZM2G144083 or GRMZM2G123765 or GRMZM2G143512 or GRMZM2G123765 or GRMZM2G112039 or GRMZM2G123765 or GRMZM2G175576 or GRMZM2G150450 or GRMZM2G144083 or GRMZM2G150450 or GRMZM2G143512 or GRMZM2G150450 or GRMZM2G112039 or GRMZM2G150450 or GRMZM2G175576 or GRMZM2G144083 or GRMZM2G143512 or GRMZM2G144083 or GRMZM2G112039 or GRMZM2G144083 or GRMZM2G175576 or GRMZM2G143512 or GRMZM2G112039 or GRMZM2G143512 or GRMZM2G175576 or GRMZM2G112039 or GRMZM2G175576.
- Copper [Golgi apparatus] → Copper [d]. MR00970[d], encoded by GRMZM2G102786 or GRMZM2G042412 or GRMZM2G102786 or GRMZM2G055279 or GRMZM2G042412 or GRMZM2G055279.
- H2O [d] + ATP [d] + Copper [d] → ADP [d] + Orthophosphate [d] + Copper [q]. MR00889[q], encoded by GRMZM2G000219.